One subsystem of AGORA2 Klebsiella pneumoniae subsp pneumoniae HS11286, a genome-scale metabolic model of Klebsiella pneumoniae subsp pneumoniae HS11286, version 2.01: 13 reactions and 13 genes.
Reactions are grouped by the subsystem they have in other AGORA2 strains.

- N6-(1,2-Dicarboxyethyl)-AMP <=> AMP + Fumarate in the cytoplasm. adenylsuccinate lyase (EC 4.3.2.2), encoded by KPHS_20160 or KPHS_20160 or KPHS_20160 or KPHS_20160. Rhea 16856; KEGG R01083; MetaNetX MNXR95493.
- (S)-2-[5-Amino-1-(5-phospho-D-ribosyl)imidazole-4-carboxamido]succinate <=> 5-Amino-1-(5-Phospho-D-ribosyl)imidazole-4-carboxamide + Fumarate in the cytoplasm. adenylosuccinate lyase (EC 4.3.2.2), encoded by KPHS_20160 or KPHS_20160 or KPHS_20160 or KPHS_20160. MetaNetX MNXR95494.
- 10-Formyltetrahydrofolate + 5-Amino-1-(5-Phospho-D-ribosyl)imidazole-4-carboxamide <=> 5-Formamido-1-(5-phospho-D-ribosyl)imidazole-4-carboxamide + 5,6,7,8-Tetrahydrofolate in the cytoplasm. Phosphoribosylaminoimidazolecarboxamide Formyltransferase (EC 2.1.2.3), encoded by KPHS_02260 and KPHS_02260. Rhea 22195; KEGG R04560; MetaNetX MNXR95639.
- H2O + IMP <=> 5-Formamido-1-(5-phospho-D-ribosyl)imidazole-4-carboxamide in the cytoplasm. IMP Cyclohydrolase (EC 2.1.2.3, 3.5.4.10), encoded by KPHS_02260 and KPHS_02260. Rhea 18448; KEGG R01127; MetaNetX MNXR100783.
- L-glutamine + H2O + 5-Phospho-alpha-D-ribose 1-diphosphate => L-glutamate + Diphosphate + 5-Phospho-beta-D-ribosylamine in the cytoplasm. Glutamine Phosphoribosyldiphosphate Amidotransferase (EC 2.4.2.14), encoded by KPHS_37710 or KPHS_37710 or KPHS_21620. Rhea 14908; KEGG R01072; MetaNetX MNXR100287.
- ATP + Glycine + 5-Phospho-beta-D-ribosylamine => ADP + N1-(5-Phospho-D-ribosyl)glycinamide + H+ + phosphate in the cytoplasm. phosphoribosylglycinamide synthetase (EC 6.3.4.13), encoded by KPHS_02250 or KPHS_02250. MetaNetX MNXR69784.
- 10-Formyltetrahydrofolate + N1-(5-Phospho-D-ribosyl)glycinamide => N2-Formyl-N1-(5-phospho-D-ribosyl)glycinamide + H+ + 5,6,7,8-Tetrahydrofolate in the cytoplasm. phosphoribosylglycinamide formyltransferase, irreversible (EC 2.1.2.2), encoded by KPHS_38980 or KPHS_38980 or KPHS_38980 or KPHS_38980. MetaNetX MNXR2551.
- ATP + N2-Formyl-N1-(5-phospho-D-ribosyl)glycinamide + L-glutamine + H2O => ADP + 2-(Formamido)-N1-(5-phospho-D-ribosyl)acetamidine + L-glutamate + H+ + phosphate in the cytoplasm. Phosphoribosylformylglycinamidine Synthase (EC 6.3.5.3), encoded by unknown gene and KPHS_39530 and KPHS_39530. MetaNetX MNXR103165.
- ATP + 2-(Formamido)-N1-(5-phospho-D-ribosyl)acetamidine => ADP + 5-amino-1-(5-phospho-D-ribosyl)imidazole + 2 H+ + phosphate in the cytoplasm. phosphoribosylaminoimidazole synthase (EC 6.3.3.1), encoded by KPHS_38970 or KPHS_38970. MetaNetX MNXR103157.
- 5-amino-1-(5-phospho-D-ribosyl)imidazole + ATP + Bicarbonate => 5-amino-1-(5-phospho-D-ribosyl)imidazole-4-carboxylate + ADP + H+ + phosphate in the cytoplasm. Phosphoribosylaminoimidazole carboxylase (EC 4.1.1.21), encoded by (KPHS_12260 or KPHS_12260) and (KPHS_12270 or KPHS_12270). MetaNetX MNXR79878.
- 5-amino-1-(5-phospho-D-ribosyl)imidazole-4-carboxylate + L-aspartate + ATP => (S)-2-[5-Amino-1-(5-phospho-D-ribosyl)imidazole-4-carboxamido]succinate + ADP + H+ + phosphate in the cytoplasm. phosphoribosylaminoimidazolesuccinocarboxamide synthase (EC 6.3.2.6), encoded by KPHS_38820 or KPHS_38970. MetaNetX MNXR103158.
- ATP + Formate + N1-(5-Phospho-D-ribosyl)glycinamide => ADP + N2-Formyl-N1-(5-phospho-D-ribosyl)glycinamide + H+ + phosphate in the cytoplasm. GAR transformylase-T (EC 2.1.2.-), encoded by KPHS_33820 or KPHS_33820. MetaNetX MNXR2552.
- ATP + Inosine => ADP + H+ + IMP in the cytoplasm. Insosine Kinase (EC 2.7.1.73), encoded by KPHS_12040 or KPHS_12040. Rhea 21143; KEGG R01131; MetaNetX MNXR100845.

Subsystem: Purine synthesis